# Metabolic pathways - Raphanus sativus (radish) (part 8 of 14)
KEGG pathway rsz01100
Organism: Raphanus sativus (radish) (Eukaryotes > Plants > Eudicots > Mustard family)
The steps and any description are KEGG's general ones. This genome's genes are matched to them by orthology.

Further reactions
- Ubiquinone + NADH + H+ => Ubiquinol + NAD+. Ubiquinone + NADH + H+ + 4 H+ <=> Ubiquinol + NAD+ + 4 H+ (R11945, EC 7.1.1.2). Catalysed by NADH-ubiquinone oxidoreductase chain 1: nad1 (13630174); NADH-ubiquinone oxidoreductase chain 2: nad2 (13630161); NADH-ubiquinone oxidoreductase chain 3: nad3 (13630152); NADH-ubiquinone oxidoreductase chain 4: nad4 (13630146); NADH-ubiquinone oxidoreductase chain 4L: nad4L (13630126); NADH-ubiquinone oxidoreductase chain 5: nad5 (13630175); NADH-ubiquinone oxidoreductase chain 6: nad6 (13630170); NADH dehydrogenase (ubiquinone) Fe-S protein 1: 108854535; NADH dehydrogenase (ubiquinone) Fe-S protein 2: nad7 (13630128); NADH dehydrogenase (ubiquinone) Fe-S protein 3: nad9 (13630145); NADH dehydrogenase (ubiquinone) Fe-S protein 7: 108816927, 108842848, 108847865, 130497938; NADH dehydrogenase (ubiquinone) Fe-S protein 8: 108828467, 108835073, 108841109; NADH dehydrogenase (ubiquinone) flavoprotein 1: 108817836, 108845826; NADH dehydrogenase (ubiquinone) flavoprotein 2: 108828046, 108833208, 108847116; NAD(P)H-quinone oxidoreductase subunit 1: ndhA (19816422); NAD(P)H-quinone oxidoreductase subunit 2: 130511268, ndhB (19816401), ndhB (19816436); NAD(P)H-quinone oxidoreductase subunit 3: ndhC (19816354); NAD(P)H-quinone oxidoreductase subunit 4: ndhD (19816417); NAD(P)H-quinone oxidoreductase subunit 4L: ndhE (19816419); NAD(P)H-quinone oxidoreductase subunit 5: ndhF (19816413); NAD(P)H-quinone oxidoreductase subunit 6: ndhG (19816420); NAD(P)H-quinone oxidoreductase subunit H: ndhH (19816423); NAD(P)H-quinone oxidoreductase subunit I: ndhI (19816421); NAD(P)H-quinone oxidoreductase subunit J: ndhJ (19816352); NAD(P)H-quinone oxidoreductase subunit K: ndhK (19816353).
- Ubiquinone + Succinate <=> Ubiquinol + Fumarate (R13223, EC 1.3.5.1). Catalysed by succinate dehydrogenase (ubiquinone) flavoprotein subunit: 108813127, 108827836, 108862210; succinate dehydrogenase (ubiquinone) iron-sulfur subunit: 108810800, 108828625, 108829599.
- D-Ribose 5-phosphate <=> 5-Phospho-alpha-D-ribose 1-diphosphate. ATP + D-Ribose 5-phosphate <=> AMP + 5-Phospho-alpha-D-ribose 1-diphosphate (R01049, EC 2.7.6.1). Catalysed by ribose-phosphate pyrophosphokinase: 108806876, 108839148, 108848881, 108857319.
- (Glc)3 (GlcNAc)2 (Man)9 (PP-Dol)1 + Protein asparagine <=> Dolichyl diphosphate + (Glc)3 (GlcNAc)2 (Man)9 (Asn)1. Protein asparagine + G00008 <=> Dolichyl diphosphate + G00009 (R05976, EC 2.4.99.18). Catalysed by dolichyl-diphosphooligosaccharide---protein glycosyltransferase: 108807047, 108818107, 108848037, 130509392; dolichyl-diphosphooligosaccharide---protein glycosyltransferase subunit 1 (ribophorin I): 108817350; dolichyl-diphosphooligosaccharide---protein glycosyltransferase subunit DDOST/WBP1: 108805845.
- ADP + Orthophosphate <=> ATP + H2O. ATP + H2O <=> ADP + Orthophosphate (R00086, EC 3.6.1.5). Catalysed by apyrase: 108809982, 108843009, 108843219, 108852144; apyrase: 108812996, 108814863, 108843931, 108856226, 130496893, 130509371.
- Plastoquinol + Oxidized plastocyanin => Plastoquinone + Reduced plastocyanin. Plastoquinol + 2 Oxidized plastocyanin + 2 H+ <=> Plastoquinone + 2 Reduced plastocyanin + 4 H+ (R03817, EC 7.1.1.6). Catalysed by cytochrome b6-f complex iron-sulfur subunit: 108823980, 108844583.
- Plastoquinone + H2O => Plastoquinol + Oxygen. 2 H2O + 2 Plastoquinone + 4 hn <=> Oxygen + 2 Plastoquinol (R09503, EC 1.10.3.9). Catalysed by photosystem II P680 reaction center D1 protein: psbA (19816312); photosystem II P680 reaction center D2 protein: 130496867, psbD (19816337).
- Reduced plastocyanin + Oxidized ferredoxin => Oxidized plastocyanin + Reduced ferredoxin. Reduced plastocyanin + Oxidized ferredoxin + hn <=> Oxidized plastocyanin + Reduced ferredoxin (R09542, EC 1.97.1.12). Catalysed by photosystem I P700 chlorophyll a apoprotein A1: psaA (19816345); photosystem I P700 chlorophyll a apoprotein A2: psaB (19816344); photosystem I iron-sulfur center: psaC (19816418).
- D-Ribose 5-phosphate + D-Glyceraldehyde 3-phosphate + L-Glutamine <=> Pyridoxal phosphate. D-Ribose 5-phosphate + D-Glyceraldehyde 3-phosphate + L-Glutamine <=> Pyridoxal phosphate + L-Glutamate + 3 H2O + Orthophosphate (R10089, EC 4.3.3.6). Catalysed by pyridoxal 5'-phosphate synthase pdxS subunit: 108812597, 108813613, 108843530, 108847216, 108855419; pyridoxal 5'-phosphate synthase pdxT subunit: 108814262.
- L-Lysine <=> N6-(L-1,3-Dicarboxypropyl)-L-lysine. N6-(L-1,3-Dicarboxypropyl)-L-lysine + NADP+ + H2O <=> L-Lysine + 2-Oxoglutarate + NADPH + H+ (R00716, EC 1.5.1.8). Catalysed by alpha-aminoadipic semialdehyde synthase: 108843027, 108852642, 130508219.
- N6-(L-1,3-Dicarboxypropyl)-L-lysine <=> L-2-Aminoadipate 6-semialdehyde. N6-(L-1,3-Dicarboxypropyl)-L-lysine + NAD+ + H2O <=> L-Glutamate + L-2-Aminoadipate 6-semialdehyde + NADH + H+ (R02313, EC 1.5.1.9). Catalysed by alpha-aminoadipic semialdehyde synthase: 108843027, 108852642, 130508219.
- L-2-Aminoadipate 6-semialdehyde <=> L-2-Aminoadipate. L-2-Aminoadipate 6-semialdehyde + NAD+ + H2O <=> L-2-Aminoadipate + NADH + H+ (R03102, EC 1.2.1.31). Catalysed by aldehyde dehydrogenase family 7 member A1: 108822442, 130498569.
- L-2-Aminoadipate 6-semialdehyde <=> L-2-Aminoadipate. L-2-Aminoadipate 6-semialdehyde + NADP+ + H2O <=> L-2-Aminoadipate + NADPH + H+ (R03103, EC 1.2.1.31). Catalysed by aldehyde dehydrogenase family 7 member A1: 108822442, 130498569.
- 2-Oxoadipate <=> Glutaryl-CoA. 2-Oxoadipate + CoA + NAD+ <=> Glutaryl-CoA + CO2 + NADH + H+ (R01933, EC 1.2.1.-). Catalysed by dihydrolipoyl dehydrogenase: 108805246, 108816294, 108835178, 108863067, 130502647; 2-oxoglutarate dehydrogenase E2 component (dihydrolipoamide succinyltransferase): 108827241, 108833344, 108848112.
- Malonyl-[acyl-carrier protein] + Hexadecanoyl-[acp] <=> 3-Oxostearoyl-[acp]. Hexadecanoyl-[acp] + Malonyl-[acyl-carrier protein] <=> 3-Oxostearoyl-[acp] + Acyl-carrier protein + CO2 (R07762, EC 2.3.1.179). Catalysed by 3-oxoacyl-[acyl-carrier-protein] synthase II: 108812487, 108814756, 108817052, 108827842, 108840725, 108840748, 108855705, 108856532.
- 3-Oxostearoyl-[acp] <=> (3R)-3-Hydroxyoctadecanoyl-[acyl-carrier protein]. 3-Oxostearoyl-[acp] + NADPH + H+ <=> (3R)-3-Hydroxyoctadecanoyl-[acyl-carrier protein] + NADP+ (R07763, EC 1.1.1.100). Catalysed by 3-oxoacyl-[acyl-carrier protein] reductase: 108816398, 108817505, 108831262, 108834796, 108853688, 108858323, 108863526.
- (3R)-3-Hydroxyoctadecanoyl-[acyl-carrier protein] <=> (2E)-Octadecenoyl-[acp]. (3R)-3-Hydroxyoctadecanoyl-[acyl-carrier protein] <=> (2E)-Octadecenoyl-[acp] + H2O (R07764, EC 2.3.1.-, 4.2.1.-). Catalysed by 3-hydroxyacyl-[acyl-carrier-protein] dehydratase: 108811323, 108847197, 108855268.
- (2E)-Octadecenoyl-[acp] <=> Octadecanoyl-[acyl-carrier protein]. (2E)-Octadecenoyl-[acp] + NADH + H+ <=> Octadecanoyl-[acyl-carrier protein] + NAD+ (R07765, EC 1.3.1.9). Catalysed by enoyl-[acyl-carrier protein] reductase I: 108856477, 108862429.
- Octadecanoyl-[acyl-carrier protein] <=> Octadecanoic acid. Octadecanoyl-[acyl-carrier protein] + H2O <=> Acyl-carrier protein + Octadecanoic acid (R08163, EC 3.1.2.14). Catalysed by fatty acyl-ACP thioesterase A: 108805365, 108848846, 108862650, 130503697.
- Octanoyl-[acp] <=> Octanoic acid. Octanoyl-[acp] + H2O <=> Acyl-carrier protein + Octanoic acid (R08157, EC 3.1.2.21). Catalysed by fatty acyl-ACP thioesterase B: 108805233, 108823083, 108861314, 130509222.
- Decanoyl-[acp] <=> Decanoic acid. Decanoyl-[acp] + H2O <=> Acyl-carrier protein + Decanoic acid (R08158, EC 3.1.2.21). Catalysed by fatty acyl-ACP thioesterase B: 108805233, 108823083, 108861314, 130509222.
- Tetradecanoyl-[acp] <=> Tetradecanoic acid. Tetradecanoyl-[acp] + H2O <=> Acyl-carrier protein + Tetradecanoic acid (R08159, EC 3.1.2.14). Catalysed by fatty acyl-ACP thioesterase B: 108805233, 108823083, 108861314, 130509222.
- Hexadecanoyl-[acp] <=> Hexadecanoic acid. Hexadecanoyl-[acp] + H2O <=> Acyl-carrier protein + Hexadecanoic acid (R01706, EC 3.1.2.14). Catalysed by fatty acyl-ACP thioesterase B: 108805233, 108823083, 108861314, 130509222.
- Hexadecanoic acid <=> Palmitoyl-CoA. Palmitoyl-CoA + H2O <=> CoA + Hexadecanoic acid (R01274, EC 3.1.2.2, 3.1.2.22). Catalysed by acyl-coenzyme A thioesterase 1/2/4: 108825365, 108836470, 108836966, 108844512; palmitoyl-protein thioesterase: 108814474, 108819047, 108826055, 108834930, 108835218, 108839983, 108840053, 108851914, 130511666.
- Palmitoyl-CoA + Retinol <=> CoA + Retinyl palmitate (R02367, EC 2.3.1.76). Catalysed by diacylglycerol O-acyltransferase 1: 108806506, 108823781.
- Retinol <=> Retinal. Retinol + NAD+ <=> Retinal + NADH + H+ (R02124, EC 1.1.1.1). Catalysed by alcohol dehydrogenase: 108807074, 108811472, 108859611; S-(hydroxymethyl)glutathione dehydrogenase / alcohol dehydrogenase: 108819737, 108820837, 108828564, 108840103, 108848761, 108855799, 108861158.
- Links beta-Carotene and Zeaxanthin. beta-Carotene + 4 Reduced ferredoxin + 2 H+ + 2 Oxygen <=> Zeaxanthin + 4 Oxidized ferredoxin + 2 H2O (R09747, EC 1.14.15.24). Catalysed by beta-carotene 3-hydroxylase: 108833660, 108849035, 108849036.
- Links Retinol and Retinyl ester. Acyl-CoA + Retinol <=> CoA + Retinyl ester (R02366, EC 2.3.1.76). Catalysed by diacylglycerol O-acyltransferase 1: 108806506, 108823781.
- 11-cis-Retinol <=> 11-cis-Retinyl palmitate. Palmitoyl-CoA + 11-cis-Retinol <=> CoA + 11-cis-Retinyl palmitate (R08381, EC 2.3.1.76). Catalysed by diacylglycerol O-acyltransferase 1: 108806506, 108823781.
- Retinol <=> Retinal. Retinol + NADP+ <=> Retinal + NADPH + H+ (R08379, EC 1.1.1.300). Catalysed by retinol dehydrogenase 12: 108815866, 108825902, 108827820, 108837166, 108846102.
- Hexadecanoic acid <=> 16-Hydroxypalmitate. Hexadecanoic acid + [Reduced NADPH---hemoprotein reductase] + Oxygen <=> 16-Hydroxypalmitate + [Oxidized NADPH---hemoprotein reductase] + H2O (R09451, EC 1.14.14.80, 1.14.-.-). Catalysed by fatty acid omega-hydroxylase: 108807252, 108808993, 108827722, 108861437; long-chain fatty acid omega-monooxygenase: 108823332.
- Pantetheine 4'-phosphate <=> Dephospho-CoA. Dephospho-CoA + H2O <=> Pantetheine 4'-phosphate + AMP (R03036, EC 3.6.1.9). Catalysed by ectonucleotide pyrophosphatase/phosphodiesterase family member 1/3: 108829966, 108843722, 130511831.
- Hexadecanoyl-[acp] <=> Hexadecenoyl-[acyl-carrier protein]. Hexadecanoyl-[acp] + 2 Reduced ferredoxin + Oxygen + 2 H+ <=> Hexadecenoyl-[acyl-carrier protein] + 2 Oxidized ferredoxin + 2 H2O (R08161, EC 1.14.19.2). Catalysed by acyl-[acyl-carrier protein] desaturase: 108805325, 108813074, 108814102, 108817491, 108835283, 108847440, 108855347.
- Hexadecenoyl-[acyl-carrier protein] <=> (9Z)-Hexadecenoic acid. Hexadecenoyl-[acyl-carrier protein] + H2O <=> Acyl-carrier protein + (9Z)-Hexadecenoic acid (R08162, EC 3.1.2.14). Catalysed by fatty acyl-ACP thioesterase A: 108805365, 108848846, 108862650, 130503697.
- Acetyl-CoA <=> Malonyl-CoA. Malonyl-CoA <=> Acetyl-CoA + CO2 (R00233, EC 4.1.1.9). Catalysed by malonyl-CoA decarboxylase: 108844390.
- Malonyl-CoA <=> Very-long-chain 3-oxoacyl-CoA. Very-long-chain acyl-CoA + Malonyl-CoA <=> Very-long-chain 3-oxoacyl-CoA + CO2 + CoA (R10825, EC 2.3.1.199). Catalysed by 3-ketoacyl-CoA synthase: 108805265, 108807303, 108808365, 108810683, 108811463, 108812450, 108812572, 108813228, 108813534, 108814457, 108815878, 108816680, 108818101, 108818102, 108819314, 108821031, 108821097, 108821098, 108821204, 108823436, 108835620, 108840969, 108841807, 108841873, 108842033, 108851420, 108851689, 108853843, 108854409, 108855721, 108857446, 108857637, 108860588, 108861959, 108862937, 108863292, 130501397, 130511544.
- Acetoacetyl-CoA <=> (S)-3-Hydroxybutanoyl-CoA. (S)-3-Hydroxybutanoyl-CoA + NADP+ <=> Acetoacetyl-CoA + NADPH + H+ (R01976, EC 1.1.1.157). Catalysed by 3-hydroxybutyryl-CoA dehydrogenase: 108856791.
- beta-Sitosterol <=> Stigmasterol. beta-Sitosterol + NADPH + H+ + Oxygen <=> Stigmasterol + NADP+ + 2 H2O (R07489, EC 1.14.19.41). Catalysed by sterol 22-desaturase: 108807244, 108852806.
- Episterol <=> 5,7,24(28)-Ergostatrienol. Episterol + 2 Ferrocytochrome b5 + Oxygen + 2 H+ <=> 5,7,24(28)-Ergostatrienol + 2 Ferricytochrome b5 + 2 H2O (R07505). Catalysed by Delta7-sterol 5-desaturase: 108859899, 108859903, 108862851, 130495140.
- 24-Methylenecholesterol <=> 24-epi-Campesterol. 24-Methylenecholesterol + NADPH + H+ <=> 24-epi-Campesterol + NADP+ (R11096, EC 1.3.1.-). Catalysed by Delta24-sterol reductase: 108812033, 108859173.
- 24-epi-Campesterol <=> Brassicasterol. 24-epi-Campesterol + NADPH + H+ + Oxygen <=> Brassicasterol + NADP+ + 2 H2O (R11097, EC 1.14.19.41). Catalysed by sterol 22-desaturase: 108807244, 108852806.
- Carnosine <=> beta-Alanyl-N(pi)-methyl-L-histidine. S-Adenosyl-L-methionine + Carnosine <=> S-Adenosyl-L-homocysteine + beta-Alanyl-N(pi)-methyl-L-histidine (R02144, EC 2.1.1.22). Catalysed by carnosine N-methyltransferase: 108849468.
- Methylmalonate <=> (R)-Methylmalonyl-CoA. Methylmalonate + CoA + ATP <=> (R)-Methylmalonyl-CoA + AMP + Diphosphate (R03383, EC 6.2.1.-). Catalysed by malonyl-CoA/methylmalonyl-CoA synthetase: 108813652, 108856547.
- Propanoyl-CoA <=> 2-Methylacetoacetyl-CoA. Propanoyl-CoA + Acetyl-CoA <=> CoA + 2-Methylacetoacetyl-CoA (R00927, EC 2.3.1.16). Catalysed by acetyl-CoA acyltransferase 1: 108812689, 108832790, 108844080, 108855575, 130503234.
- Propanoyl-CoA <=> Enzyme N6-(S-propyldihydrolipoyl)lysine. Propanoyl-CoA + Enzyme N6-(dihydrolipoyl)lysine <=> CoA + Enzyme N6-(S-propyldihydrolipoyl)lysine (R10998, EC 2.3.1.168). Catalysed by 2-oxoisovalerate dehydrogenase E2 component (dihydrolipoyl transacylase): 108862022.
- 2,5-Dichloro-4-oxohex-2-enedioate <=> 2,5-Dichloro-carboxymethylenebut-2-en-4-olide. 2,5-Dichloro-carboxymethylenebut-2-en-4-olide + H2O <=> 2,5-Dichloro-4-oxohex-2-enedioate (R06835, EC 3.1.1.45). Catalysed by carboxymethylenebutenolidase: 108811286, 108832393, 108849178.
- L-Glutamate <=> L-Glutamine. L-Glutamine + H2O <=> L-Glutamate + Ammonia (R00256, EC 6.3.5.5). Catalysed by carbamoyl-phosphate synthase large subunit: 108807687; carbamoyl-phosphate synthase small subunit: 108820087, 108823651, 108823663.
- 2-Oxoglutaramate <=> 2-Oxoglutarate. 2-Oxoglutaramate + H2O <=> 2-Oxoglutarate + Ammonia (R00269, EC 3.5.1.3). Catalysed by omega-amidase: 108816950, 108847186.
- 2-Oxoglutarate <=> L-Glutamate. 2 L-Glutamate + NAD+ <=> L-Glutamine + 2-Oxoglutarate + NADH + H+ (R00093, EC 1.4.1.14). Catalysed by glutamate synthase (NADH): 108845736.
- L-Glutamate <=> (S)-1-Pyrroline-5-carboxylate. (S)-1-Pyrroline-5-carboxylate + NAD+ + 2 H2O <=> L-Glutamate + NADH + H+ (R00707, EC 1.2.1.88). Catalysed by 1-pyrroline-5-carboxylate dehydrogenase: 108862389, 108862390.
- 2-Oxoglutarate <=> L-Glutamate. L-Glutamate + NAD+ + H2O <=> 2-Oxoglutarate + Ammonia + NADH + H+ (R00243, EC 1.4.1.3). Catalysed by glutamate dehydrogenase (NAD(P)+): 108809790, 108814146, 108816395, 108826041, 108843703, 108847509, 130501033.
- Glyoxylate <=> Glycolate. Glycolate + NADP+ <=> Glyoxylate + NADPH + H+ (R00465, EC 1.1.1.79). Catalysed by glyoxylate/hydroxypyruvate reductase: 108811885, 108818087, 108828336, 108853013, 108857162; glyoxylate/succinic semialdehyde reductase: 108835198.
- (4R)-4-Hydroxy-2-oxoglutarate <=> L-erythro-4-Hydroxyglutamate. L-erythro-4-Hydroxyglutamate + 2-Oxoglutarate <=> (4R)-4-Hydroxy-2-oxoglutarate + L-Glutamate (R05052, EC 2.6.1.1). Catalysed by aspartate aminotransferase, chloroplastic: 108832765, 108841249, 108849952; aspartate aminotransferase, cytoplasmic: 108814416, 108826346, 108827901, 108843465, 108862339; aspartate aminotransferase, mitochondrial: 108813306, 108848561.
- L-erythro-4-Hydroxyglutamate <=> L-1-Pyrroline-3-hydroxy-5-carboxylate. L-1-Pyrroline-3-hydroxy-5-carboxylate + NAD+ + 2 H2O <=> L-erythro-4-Hydroxyglutamate + NADH + H+ (R04444, EC 1.2.1.88). Catalysed by 1-pyrroline-5-carboxylate dehydrogenase: 108862389, 108862390.
- L-erythro-4-Hydroxyglutamate <=> L-1-Pyrroline-3-hydroxy-5-carboxylate. L-1-Pyrroline-3-hydroxy-5-carboxylate + NADP+ + 2 H2O <=> L-erythro-4-Hydroxyglutamate + NADPH + H+ (R04445, EC 1.2.1.88). Catalysed by 1-pyrroline-5-carboxylate dehydrogenase: 108862389, 108862390.
- L-erythro-4-Hydroxyglutamate <=> L-4-Hydroxyglutamate semialdehyde. L-erythro-4-Hydroxyglutamate + NADH + H+ <=> L-4-Hydroxyglutamate semialdehyde + NAD+ + H2O (R05051, EC 1.2.1.88). Catalysed by 1-pyrroline-5-carboxylate dehydrogenase: 108862389, 108862390.
- L-Serine + Glyoxylate <=> Glycine + Hydroxypyruvate. L-Serine + Pyruvate <=> Hydroxypyruvate + L-Alanine (R00585, EC 2.6.1.51). Catalysed by alanine-glyoxylate transaminase / serine-glyoxylate transaminase / serine-pyruvate transaminase: 108825810, 108863586.
- Pyridoxine <=> Pyridoxine phosphate. ATP + Pyridoxine <=> ADP + Pyridoxine phosphate (R01909, EC 2.7.1.35). Catalysed by pyridoxine kinase: 108849254.
- Pyridoxine <=> Pyridoxine phosphate. Pyridoxine + Orthophosphate <=> Pyridoxine phosphate + H2O (R01911, EC 3.1.3.74). Catalysed by pyridoxal phosphate phosphatase PHOSPHO2: 108824027, 108832069, 108835487, 108842339, 108854327, 130498383, 130508107.
- Glycine <=> L-Threonine. L-Threonine <=> Glycine + Acetaldehyde (R00751, EC 4.1.2.48). Catalysed by threonine aldolase: 108805874, 108821094, 108861935, 130503560.
- alpha-Aminopropiononitrile <=> Alanine. alpha-Aminopropiononitrile + 2 H2O <=> Alanine + Ammonia (R03542, EC 3.5.5.1). Catalysed by nitrilase: 108813168, 108846529, 130505847.
- gamma-Amino-gamma-cyanobutanoate <=> Glutamate. gamma-Amino-gamma-cyanobutanoate + 2 H2O <=> Glutamate + Ammonia (R01887, EC 3.5.5.1). Catalysed by nitrilase: 108813168, 108846529, 130505847.
- Hydrogen cyanide + L-Cysteine <=> 3-Cyano-L-alanine. L-Cysteine + Hydrogen cyanide <=> Hydrogen sulfide + 3-Cyano-L-alanine (R03524, EC 4.4.1.9). Catalysed by L-3-cyanoalanine synthase/ cysteine synthase: 108855811, 108863440.
- 3-Cyano-L-alanine <=> L-Aspartate. 3-Cyano-L-alanine + 2 H2O <=> L-Aspartate + Ammonia (R00486, EC 3.5.5.4). Catalysed by beta-cyano-L-alanine hydratase/nitrilase: 108843167.
- Acetate <=> Acetyl adenylate. ATP + Acetate <=> Diphosphate + Acetyl adenylate (R00316, EC 6.2.1.1). Catalysed by acetyl-CoA synthetase: 108849181; acetate/butyrate---CoA ligase: 108834635.
- Acetyl adenylate <=> Acetyl-CoA. Acetyl adenylate + CoA <=> AMP + Acetyl-CoA (R00236, EC 6.2.1.1). Catalysed by acetyl-CoA synthetase: 108849181; acetate/butyrate---CoA ligase: 108834635.
- Acetaldehyde <=> Acetate. Acetaldehyde + NAD+ + H2O <=> Acetate + NADH + H+ (R00710, EC 1.2.1.3). Catalysed by aldehyde dehydrogenase (NAD+): 108813150, 108819307, 108820674, 108821224, 108822843, 108827335, 108831009, 108833038, 108837228, 108841804, 108849649, 108857728, 108863419, 130501398, 130508412; aldehyde dehydrogenase family 7 member A1: 108822442, 130498569.
- (R)-Lactate <=> Methylglyoxal. (R)-Lactate <=> Methylglyoxal + H2O (R09796, EC 4.2.1.130). Catalysed by D-lactate dehydratase: 108814118, 108834072, 108861274, 130495137.
- Pyruvate <=> (R)-Lactate. (R)-Lactate + 2 Ferricytochrome c <=> Pyruvate + 2 Ferrocytochrome c + 2 H+ (R00197, EC 1.1.2.4). Catalysed by D-lactate dehydrogenase (cytochrome): 108817320.
- Acetyl phosphate <=> Acetate. Acetyl phosphate + H2O <=> Acetate + Orthophosphate (R00317, EC 3.6.1.7). Catalysed by acylphosphatase: 108845954.
- Pyruvate <=> Acetyl-CoA. Pyruvate + CoA + NAD+ <=> Acetyl-CoA + CO2 + NADH + H+ (R00209, EC 1.2.1.104). Catalysed by pyruvate dehydrogenase E1 component subunit alpha: 108805636, 108811196, 108827415, 108837983, 108845095, 108861116, 108862938, 130506883; pyruvate dehydrogenase E1 component subunit beta: 108814335, 108818635, 108821740, 108823477, 108828936, 108844195; dihydrolipoyl dehydrogenase: 108805246, 108816294, 108835178, 108863067, 130502647; pyruvate dehydrogenase E2 component (dihydrolipoyllysine-residue acetyltransferase): 108805181, 108823509, 108829816, 108830454, 108852020, 108854303, 108859807, 108861728, 130506420.
- Pyruvate <=> (S)-Lactate. (S)-Lactate + NAD+ <=> Pyruvate + NADH + H+ (R00703, EC 1.1.1.27). Catalysed by L-lactate dehydrogenase: 108840665, 108848827, 108853003.
- Pyruvate <=> L-Cysteine. L-Cysteine + H2O <=> Hydrogen sulfide + Pyruvate + Ammonia (R00782, EC 4.4.1.13, 4.4.1.28). Catalysed by cysteine-S-conjugate beta-lyase: 108831221, 130511770; L-cysteine desulfhydrase: 108833893, 108854538.
- L-Cystine <=> Thiocysteine. L-Cystine + H2O <=> Pyruvate + Ammonia + Thiocysteine (R02408, EC 4.4.1.13, 4.4.1.35). Catalysed by cysteine-S-conjugate beta-lyase: 108831221, 130511770; L-cystine beta-lyase: 108821536.
- L-Cysteate <=> 3-Sulfopyruvate. L-Cysteate + 2-Oxoglutarate <=> 3-Sulfopyruvate + L-Glutamate (R02433, EC 2.6.1.1). Catalysed by aspartate aminotransferase, chloroplastic: 108832765, 108841249, 108849952; aspartate aminotransferase, cytoplasmic: 108814416, 108826346, 108827901, 108843465, 108862339; aspartate aminotransferase, mitochondrial: 108813306, 108848561.
- Pyruvate <=> Mercaptopyruvate. Mercaptopyruvate + Thioredoxin <=> Hydrogen sulfide + Pyruvate + Thioredoxin disulfide (R03105, EC 2.8.1.2). Catalysed by thiosulfate/3-mercaptopyruvate sulfurtransferase: 108814582, 108823608, 108824092.
- D-Cysteine <=> Pyruvate. D-Cysteine + H2O <=> Hydrogen sulfide + Ammonia + Pyruvate (R01874, EC 4.4.1.15). Catalysed by D-cysteine desulfhydrase: 108813818, 108851673.
- 3-Sulfinylpyruvate <=> 3-Sulfino-L-alanine. 3-Sulfino-L-alanine + 2-Oxoglutarate <=> 3-Sulfinylpyruvate + L-Glutamate (R02619, EC 2.6.1.1). Catalysed by aspartate aminotransferase, chloroplastic: 108832765, 108841249, 108849952; aspartate aminotransferase, cytoplasmic: 108814416, 108826346, 108827901, 108843465, 108862339; aspartate aminotransferase, mitochondrial: 108813306, 108848561.
- L-Cysteine + [Enzyme]-cysteine <=> [Enzyme]-S-sulfanylcysteine. [Enzyme]-cysteine + L-Cysteine <=> [Enzyme]-S-sulfanylcysteine + L-Alanine (R07460, EC 2.8.1.7). Catalysed by cysteine desulfurase: 108827328.
- 3-Sulfino-L-alanine <=> Hypotaurine. 3-Sulfino-L-alanine <=> Hypotaurine + CO2 (R02466, EC 4.1.1.15). Catalysed by glutamate decarboxylase: 108809698, 108810713, 108814303, 108817761, 108827601, 108844708, 108846491, 108859795, 108862789, 130501324, 130501862, 130509391.
- Taurine <=> L-Cysteate. L-Cysteate <=> Taurine + CO2 (R01682, EC 4.1.1.15). Catalysed by glutamate decarboxylase: 108809698, 108810713, 108814303, 108817761, 108827601, 108844708, 108846491, 108859795, 108862789, 130501324, 130501862, 130509391.
- Hypotaurine <=> Taurine. Hypotaurine + NADPH + H+ + Oxygen <=> Taurine + NADP+ + H2O (R12959, EC 1.8.1.-). Catalysed by dimethylaniline monooxygenase (N-oxide forming) / hypotaurine monooxygenase: 108822069, 108854466.
- Mercaptopyruvate <=> L-Cysteine. L-Cysteine + 2-Oxoglutarate <=> Mercaptopyruvate + Glutamate (R00896, EC 2.6.1.1). Catalysed by aspartate aminotransferase, chloroplastic: 108832765, 108841249, 108849952; aspartate aminotransferase, cytoplasmic: 108814416, 108826346, 108827901, 108843465, 108862339; aspartate aminotransferase, mitochondrial: 108813306, 108848561.
- Phosphoenolpyruvate <=> Pyruvate. Nucleoside triphosphate + Pyruvate <=> NDP + Phosphoenolpyruvate (R02320, EC 2.7.1.40). Catalysed by pyruvate kinase: 108805101, 108810646, 108813501, 108813519, 108814156, 108818055, 108828194, 108828373, 108828550, 108832514, 108833633, 108835160, 108843239, 108847397, 108855582, 108857861, 108859783, 108861580, 108863128, 108863146, 108863272, 130495066, 130496180, 130506956, 130507502, 130509260.
- Oxaloacetate <=> L-Aspartate. L-Aspartate + H2O + Oxygen <=> Oxaloacetate + Ammonia + Hydrogen peroxide (R00357, EC 1.4.3.16). Catalysed by L-aspartate oxidase: 108817769.
- Glyoxylate <=> Glycolate. Glycolate + NAD+ <=> Glyoxylate + NADH + H+ (R00717, EC 1.1.1.29). Catalysed by glycerate dehydrogenase: 108814122, 108827314, 130499974.
- 2-Oxoglutarate <=> Succinyl-CoA. 2-Oxoglutarate + CoA + NAD+ <=> Succinyl-CoA + CO2 + NADH + H+ (R08549, EC 1.2.1.105). Catalysed by 2-oxoglutarate dehydrogenase E1 component: 108817762, 108827996, 108858803; dihydrolipoyl dehydrogenase: 108805246, 108816294, 108835178, 108863067, 130502647; 2-oxoglutarate dehydrogenase E2 component (dihydrolipoamide succinyltransferase): 108827241, 108833344, 108848112.
- trans,trans-Farnesyl diphosphate <=> Squalene. 2 trans,trans-Farnesyl diphosphate + NADPH + H+ <=> Squalene + 2 Diphosphate + NADP+ (R06223, EC 2.5.1.21). Catalysed by farnesyl-diphosphate farnesyltransferase: 108819316, 108842645, 108842646, 108849231, 130506029, 130506718, 130508384.
- trans,trans-Farnesyl diphosphate <=> beta-Caryophyllene. trans,trans-Farnesyl diphosphate <=> beta-Caryophyllene + Diphosphate (R08541, EC 4.2.3.57). Catalysed by alpha-humulene/beta-caryophyllene synthase: 108831150, 108831714, 108832465, 108840558, 130503099.
- Lanosterol <=> 4,4-Dimethyl-5alpha-cholesta-8,14,24-trien-3beta-ol. Lanosterol + 6 Reduced ferredoxin + 6 H+ + 3 Oxygen <=> 4,4-Dimethyl-5alpha-cholesta-8,14,24-trien-3beta-ol + Formate + 6 Oxidized ferredoxin + 4 H2O (R12323, EC 1.14.15.36). Catalysed by sterol 14alpha-demethylase: 108809904, 108818949.
- Zymosterol <=> 5alpha-Cholesta-7,24-dien-3beta-ol (R04804, EC 5.3.3.5). Catalysed by cholestenol Delta-isomerase: 108813130.
- Desmosterol <=> Cholesterol. Cholesterol + NADP+ <=> Desmosterol + H+ + NADPH (R01457, EC 1.3.1.72). Catalysed by Delta24-sterol reductase: 108812033, 108859173.
- 7-Dehydrodesmosterol <=> 7-Dehydrocholesterol. 7-Dehydrodesmosterol + NADPH + H+ <=> 7-Dehydrocholesterol + NADP+ (R07507, EC 1.3.1.72). Catalysed by Delta24-sterol reductase: 108812033, 108859173.
- Lathosterol <=> 5alpha-Cholesta-7,24-dien-3beta-ol. Lathosterol + NADP+ <=> 5alpha-Cholesta-7,24-dien-3beta-ol + NADPH + H+ (R05703, EC 1.3.1.72). Catalysed by Delta24-sterol reductase: 108812033, 108859173.
- 2-Methylpropanoyl-CoA <=> 2-Methylprop-2-enoyl-CoA. 2-Methylpropanoyl-CoA + Acceptor <=> 2-Methylprop-2-enoyl-CoA + Reduced acceptor (R02661, EC 1.3.8.7). Catalysed by acyl-CoA dehydrogenase: 108857925.
- 2-Methylprop-2-enoyl-CoA <=> (S)-3-Hydroxyisobutyryl-CoA. 2-Methylprop-2-enoyl-CoA + H2O <=> (S)-3-Hydroxyisobutyryl-CoA (R04224, EC 4.2.1.17). Catalysed by enoyl-CoA hydratase: 108848723, 108848725.
- (S)-3-Hydroxyisobutyryl-CoA <=> (S)-3-Hydroxyisobutyrate. (S)-3-Hydroxyisobutyryl-CoA + H2O <=> CoA + (S)-3-Hydroxyisobutyrate (R05064, EC 3.1.2.4). Catalysed by 3-hydroxyisobutyryl-CoA hydrolase: 108810108, 108811379, 108818147, 108819394, 108820593, 108849765, 108854098, 108854099, 108855096, 108859684, 108861822, 130494693, 130511702.
- (S)-3-Hydroxyisobutyrate <=> (S)-Methylmalonate semialdehyde. (S)-3-Hydroxyisobutyrate + NAD+ <=> (S)-Methylmalonate semialdehyde + NADH + H+ (R05066, EC 1.1.1.31). Catalysed by 3-hydroxyisobutyrate dehydrogenase: 108823946, 108844440; 3-hydroxyisobutyrate/3-hydroxypropionate dehydrogenase: 108819502.
- (S)-Methylmalonate semialdehyde <=> Propanoyl-CoA. (S)-Methylmalonate semialdehyde + CoA + NAD+ <=> Propanoyl-CoA + CO2 + NADH + H+ (R00935, EC 1.2.1.27). Catalysed by malonate-semialdehyde dehydrogenase (acetylating) / methylmalonate-semialdehyde dehydrogenase: 108828677.
- (S)-Methylmalonate semialdehyde <=> Methylmalonate. (S)-Methylmalonate semialdehyde + NAD+ + H2O <=> Methylmalonate + NADH + H+ (R03869, EC 1.2.1.3). Catalysed by aldehyde dehydrogenase (NAD+): 108813150, 108819307, 108820674, 108821224, 108822843, 108827335, 108831009, 108833038, 108837228, 108841804, 108849649, 108857728, 108863419, 130501398, 130508412; aldehyde dehydrogenase family 7 member A1: 108822442, 130498569.
- 2-Methylpropanoyl-CoA <=> [Dihydrolipoyllysine-residue (2-methylpropanoyl)transferase] S-(2-methylpropanoyl)dihydrolipoyllysine. 2-Methylpropanoyl-CoA + Enzyme N6-(dihydrolipoyl)lysine <=> CoA + [Dihydrolipoyllysine-residue (2-methylpropanoyl)transferase] S-(2-methylpropanoyl)dihydrolipoyllysine (R02662, EC 2.3.1.168). Catalysed by 2-oxoisovalerate dehydrogenase E2 component (dihydrolipoyl transacylase): 108862022.
- (9Z,12Z,15Z)-Octadecatrienoic acid <=> Phosphatidylcholine. Phosphatidylcholine + H2O <=> 1-Acyl-sn-glycero-3-phosphocholine + (9Z,12Z,15Z)-Octadecatrienoic acid (R07859, EC 3.1.1.4). Catalysed by secretory phospholipase A2: 108857371; TAG lipase / steryl ester hydrolase / phospholipase A2 / LPA acyltransferase: 108817315, 108817991, 108818875, 108847525, 130506892.
- Phosphatidylcholine <=> Phosphatidate. Phosphatidylcholine + H2O <=> Phosphatidate + Choline (R01310, EC 3.1.4.4). Catalysed by phospholipase D1/2: 108805689, 108806866, 108811918, 108811994, 108813454, 108821201, 108821853, 108829835, 108833828, 108836550, 108838802, 108839517, 108843401, 108844140, 108844964, 108846196, 108846210, 108848616, 108852996, 108854608, 108859208, 108861740, 108863012, 130498951; phospholipase D3/4: 108851737.
- (9Z,12Z,15Z)-Octadecatrienoic acid <=> Phosphatidylcholine. Phosphatidylcholine + H2O <=> 2-Acyl-sn-glycero-3-phosphocholine + (9Z,12Z,15Z)-Octadecatrienoic acid (R07860, EC 3.1.1.32). Catalysed by phospholipase A1: 108834649; phospholipase A1: 108815772, 108861908, 130501031.
- Phenylpyruvate <=> 2-Hydroxyphenylacetate. Phenylpyruvate + Oxygen <=> 2-Hydroxyphenylacetate + CO2 (R01372, EC 1.13.11.27). Catalysed by 4-hydroxyphenylpyruvate dioxygenase: 108843953, 108863521, 130509484.
- Phenylpyruvate <=> 2-Hydroxy-3-phenylpropenoate (R01378, EC 5.3.2.1). Catalysed by phenylpyruvate tautomerase: 108809731, 108825487, 108845748.
- 2-Phenylacetamide <=> Phenylacetic acid. 2-Phenylacetamide + H2O <=> Phenylacetic acid + Ammonia (R02540, EC 3.5.1.4). Catalysed by amidase: 108831171, 108837239, 108842496.
- 3-Fumarylpyruvate <=> Fumarate + Pyruvate. 3-Fumarylpyruvate + H2O <=> Fumarate + Pyruvate (R01085, EC 3.7.1.5). Catalysed by acylpyruvate hydrolase: 108809187, 108819545, 108829266, 108838830.
- L-Phenylalanine <=> Phenethylamine. L-Phenylalanine <=> Phenethylamine + CO2 (R00699, EC 4.1.1.28). Catalysed by aromatic-L-amino-acid/L-tryptophan decarboxylase: 108807212, 108810635, 108823578, 108823579, 108833165, 108834205.
- 3-(4-Hydroxyphenyl)pyruvate <=> 2-Hydroxy-3-(4-hydroxyphenyl)propenoate (R03342, EC 5.3.2.1). Catalysed by phenylpyruvate tautomerase: 108809731, 108825487, 108845748.
- L-Phenylalanine <=> N-Hydroxy-L-phenylalanine. L-Phenylalanine + Oxygen + [Reduced NADPH---hemoprotein reductase] <=> N-Hydroxy-L-phenylalanine + [Oxidized NADPH---hemoprotein reductase] + H2O (R09579, EC 1.14.14.40). Catalysed by phenylalanine N-monooxygenase: 108815254, 130507531.
- N-Hydroxy-L-phenylalanine <=> N,N-Dihydroxy-L-phenylalanine. N-Hydroxy-L-phenylalanine + Oxygen + [Reduced NADPH---hemoprotein reductase] <=> N,N-Dihydroxy-L-phenylalanine + [Oxidized NADPH---hemoprotein reductase] + H2O (R09580, EC 1.14.14.40). Catalysed by phenylalanine N-monooxygenase: 108815254, 130507531.
- N,N-Dihydroxy-L-phenylalanine <=> (E)-Phenylacetaldoxime. N,N-Dihydroxy-L-phenylalanine <=> (E)-Phenylacetaldoxime + CO2 + H2O (R09581, EC 1.14.14.40). Catalysed by phenylalanine N-monooxygenase: 108815254, 130507531.
- Mandelonitrile <=> Hydrogen cyanide. Mandelonitrile <=> Hydrogen cyanide + Benzaldehyde (R01767, EC 4.1.2.10). Catalysed by (R)-mandelonitrile lyase: 108841961, 108841964; (R)-mandelonitrile lyase: 108814498.
- Mandelonitrile <=> Prunasin. Prunasin + H2O <=> Mandelonitrile + D-Glucose (R02558, EC 3.2.1.21). Catalysed by beta-glucosidase: 108805372, 108806514, 108808805, 108808806, 108809356, 108812705, 108813009, 108813391, 108813679, 108819075, 108825724, 108825911, 108829979, 108829981, 108829983, 108830085, 108831280, 108831376, 108831699, 108831704, 108840032, 108847765, 108848086, 108848257, 108851762, 108851817, 108851918, 108852022, 108854814, 108855005, 108855234, 108855783, 108857469, 108859886, 108860492, 108861285, 108861494, 108862927, 108862930, 130494429, 130494954, 130502710, 130503743, 130504397, 130505732, 130507060, 130511418; beta-glucosidase: 108805735, 108805736, 108811789, 108817684, 108833953, 108835220, 108836924, 108840302, 108843225, 108845572, 108846740, 108848026; beta-glucosidase: 108806139, 108806846, 108807694, 108810030, 108812040, 108841268, 108849656, 108851678, 130503513, 130505578.
